Thiamine metabolism in Bacteroidales bacterium UBA1176
Subsystem of 1950378.0 (lanl/friendlyNets), a genome-scale metabolic model of Bacteroidales bacterium UBA1176. It holds 5 reactions and 5 genes.
The model file names no subsystems; reactions are grouped by the subsystem or pathway that their identifiers have in BiGG, VMH, KEGG or MetaCyc, so a group may be only a fragment of its pathway.

1. 2-methyl-4-amino-5-hydroxymethylpyrimidine-diphosphate:4-methyl-5-(2-phosphoethyl)-thiazole 2-methyl-4-aminopyridine-5-methenyltransferase, EC 2.5.1.3
   4-Methyl-5--2-phosphoethyl-thiazole + 4-Amino-2-methyl-5-diphosphomethylpyrimidine => Thiamine phosphate + PPi  (cytosol)
   Genes: MDA3823989.1 or MDA3823991.1

2. ATP:thiamin-phosphate phosphotransferase, EC 2.7.4.16
   ATP + H+ + Thiamine phosphate => ADP + TPP  (cytosol)
   Genes: MDA3822729.1 or MDA3822621.1

3. thiC (gene name), EC 4.1.99.17
   S-Adenosyl-L-methionine + AIR <=> CO + 5'-Deoxyadenosine + Formate + L-Methionine + H+ + 4-Amino-5-phosphomethyl-2-methylpyrimidine  (cytosol)
   Genes: MDA3823992.1

4. thiamine-phosphate diphosphorylase, EC 2.5.1.3
   2-(2-Carboxy-4-methylthiazol-5-yl)ethyl phosphate + 2 H+ + 4-Amino-2-methyl-5-diphosphomethylpyrimidine => CO2 + PPi + Thiamine phosphate  (cytosol)
   Genes: MDA3823989.1 or MDA3823991.1

5. 1-Deoxy-D-xylulose-5-phosphate pyruvate-lyase (carboxylating), EC 2.2.1.7
   Pyruvate + H+ + Glyceraldehyde3-phosphate => CO2 + 1-deoxy-D-xylulose5-phosphate  (cytosol)